Cardiolipin Biosynthesis CL(a-13:0/14:0/i-20:0/24:0) (SMP0230863)

Organism: Homo sapiens
Category: Metabolite Pathway / Metabolic

Description:
Cardiolipin (CL) is an important component of the inner mitochondrial membrane where it constitutes about 20% of the total lipid composition. It is essential for the optimal function of numerous enzymes that are involved in mitochondrial energy metabolism (Wikipedia). Cardiolipin biosynthesis occurs mainly in the mitochondria, but there also exists an alternative synthesis route for CDP-diacylglycerol that takes place in the endoplasmic reticulum. This second route may supplement this pathway. All membrane-localized enzymes are coloured dark green in the image. First, dihydroxyacetone phosphate (or glycerone phosphate) from glycolysis is used by the cytosolic enzyme glycerol-3-phosphate dehydrogenase [NAD(+)] to synthesize sn-glycerol 3-phosphate. Second, the mitochondrial outer membrane enzyme glycerol-3-phosphate acyltransferase esterifies an acyl-group to the sn-1 position of sn-glycerol 3-phosphate to form 1-acyl-sn-glycerol 3-phosphate (lysophosphatidic acid or LPA). Third, the enzyme 1-acyl-sn-glycerol-3-phosphate acyltransferase converts LPA into phosphatidic acid (PA or 1,2-diacyl-sn-glycerol 3-phosphate) by esterifying an acyl-group to the sn-2 position of the glycerol backbone. PA is then transferred to the inner mitochondrial membrane to continue cardiolipin synthesis. Fourth, magnesium-dependent phosphatidate cytidylyltransferase catalyzes the conversion of PA into CDP-diacylglycerol. Fifth, CDP-diacylglycerol--glycerol-3-phosphate 3-phosphatidyltransferase synthesizes phosphatidylglycerophosphate (PGP). Sixth, phosphatidylglycerophosphatase and protein-tyrosine phosphatase dephosphorylates PGP to form phosphatidylglycerol (PG). Last, cardiolipin synthase catalyzes the synthesis of cardiolipin by transferring a phosphatidyl group from a second CDP-diacylglycerol to PG. It requires a divalent metal cation cofactor.

Reactions among these elements:
1. Dihydroxyacetone phosphate + NADH => Glycerol 3-phosphate + NAD; catalyst: Glycerol-3-phosphate dehydrogenase [NAD(+)], cytoplasmic (GPD1)
2. Anteisotridecanoyl-CoA + Glycerol 3-phosphate => Coenzyme A + LysoPA(a-13:0/0:0); catalyst: Glycerol-3-phosphate acyltransferase (GPAM)

Proteins:
Glycerol-3-phosphate dehydrogenase [NAD(+)], cytoplasmic (GPD1, P21695); 1-Acyl-sn-glycerol-3-phosphate acyltransferase epsilon (AGPAT5, Q9NUQ2); Phosphatidate cytidylyltransferase 2 (CDS2, O95674); CDP-diacylglycerol--glycerol-3-phosphate 3-phosphatidyltransferase, mitochondrial (PGS1, Q32NB8); Phosphatidylglycerophosphatase and protein-tyrosine phosphatase 1 (PTPMT1, Q8WUK0); Cardiolipin synthase (CRLS1, Q9UJA2); Glycerol-3-phosphate acyltransferase

Genes in the diagram:
GPAM

Metabolites:
Anteisotridecanoyl-CoA; Coenzyme A; Cytidine monophosphate; Cytidine triphosphate; Dihydroxyacetone phosphate; Glycerol 3-phosphate; Hydrogen Ion; LysoPA(a-13:0/0:0); NAD; NADH; PG(16:0/16:0); Phosphate; Pyrophosphate; Tetradecanoyl-CoA ; Water

References:
PMID 16678169, PMID 21173190, PMID 22409430, PMID 18238778, PMID 24549054, PMID 7772607, PMID 14702039, PMID 17974005